Folate Biosynthesis (SMP0431838)

Organism: Paraprevotella clara YIT 11840
Category: Metabolite Pathway / Metabolic
Propagated by homology from SMP0000925

Description
The biosynthesis of folic acid begins as a product of purine nucleotides de novo biosynthesis pathway. Purine nucleotides are involved in a reaction with water through a GTP cyclohydrolase 1 protein complex, resulting in a hydrogen ion, formic acid and 7,8-dihydroneopterin 3-triphosphate. The latter compound is dephosphorylated through a dihydroneopterin triphosphate pyrophosphohydrolase resulting in the release of a pyrophosphate, hydrogen ion and 7,8-dihydroneopterin 3-phosphate. The latter product reacts with water spontaneously resulting in the release of a phosphate and a 7,8 -dihydroneopterin. 7,8 -dihydroneopterin reacts with a dihydroneopterin aldolase, releasing a glycoaldehyde and 6-hydroxymethyl-7,9-dihydropterin. Continuing, 6-hydroxymethyl-7,9-dihydropterin is phosphorylated with a ATP-driven 6-hydroxymethyl-7,8-dihydropterin pyrophosphokinase resulting in a (2-amino-4-hydroxy-7,8-dihydropteridin-6-yl)methyl diphosphate. Chorismate is metabolized by reacting with L-glutamine through a 4-amino-4-deoxychorismate synthase resulting in L-glutamic acid and 4-amino-4-deoxychorismate. The latter product is then catalyzed via an aminodeoxychorismate lyase resulting in pyruvic acid, hydrogen ion and p-aminobenzoic acid. (2-amino-4-hydroxy-7,8-dihydropteridin-6-yl)methyl diphosphate and p-aminobenzoic acid react with the help of a dihydropteroate synthase resulting in pyrophosphate and 7,8-dihydropteroic acid. This compound then reacts with L-glutamic acid through an ATP driven bifunctional folylpolyglutamate synthease / dihydrofolate synthease resulting in a 7,8-dihydrofolate monoglutamate. 7,8-dihydrofolate monoglutamate is then reduced via a NADPH mediated dihydrofolate reductase resulting in a tetrahydrofate which will continue and become a metabolite of the folate pathway